One subsystem of 1496.3074.PATRIC.KEGGprot.bhi (csbl/cdifficile_diet_interactions), a genome-scale metabolic model of an organism or community that the file does not name: 5 reactions and 5 genes.
The model file names no subsystems; reactions are grouped by the subsystem or pathway that their identifiers have in BiGG, VMH, KEGG or MetaCyc, so a group may be only a fragment of its pathway.
Identifiers like abae:CL176_02520 are KEGG genes, often of other species, which seem to stand in for this genome's matching genes.

- Succinate + Q <-> Fumarate + QH2 in the cytosol. Complex_II (EC 1.3.5.1), encoded by abae:CL176_02520.
- L-Malate <-> H2O + Fumarate in the cytosol. Fumarate Hydratase (EC 4.2.1.2), encoded by cdf:CD630_10030 or cdf:CD630_10040.
- Citrate <-> H2O + cis-Aconitate in the cytosol. Aconitate Hydratase (EC 4.2.1.3, 4.2.1.4), encoded by cdf:CD630_08330.
- cis-Aconitate + H2O <-> Isocitrate in the cytosol. Aconitate Hydratase, Cytoplasmic, Putative / Citrate Hydro-Lyase/Aconitase, Putative (EC 4.2.1.3), encoded by cdf:CD630_08330.
- ATP + Pyruvate + H2CO3 -> ADP + Phosphate + Oxaloacetate + H+ in the cytosol. Pyruvic Carboxylase (EC 6.4.1.1), encoded by cdf:CD630_00210.

Genes: abae:CL176_02520, cdf:CD630_10030, cdf:CD630_10040, cdf:CD630_08330, cdf:CD630_00210

Subsystem: Citrate cycle (TCA cycle)